A KEGG organism pathway
Organism: Helicobacter pylori oki422 (Prokaryotes > Bacteria > Campylobacterota > Helicobacter)
The steps and any description are KEGG's general ones. This genome's genes are matched to them by orthology.

Genes
* HPOKI422_02005: single-stranded DNA exonuclease [K07462; EC 3.1.-.-]
* HPOKI422_06640: single-stranded DNA-binding protein [K03111]
* HPOKI422_04845: recombinase RecR [K06187]
* HPOKI422_01060: recombinase RecA [K03553]
* HPOKI422_04610: Holliday junction DNA helicase RuvA [K03550]
* HPOKI422_02235: Holliday junction DNA helicase RuvB [K03551; EC 5.6.2.4]
* HPOKI422_02630: Holliday junction resolvase [K01159; EC 3.1.21.10]
* HPOKI422_07745: ATP-dependent DNA helicase RecG [K03655; EC 5.6.2.4]
* HPOKI422_07410: DNA polymerase III subunit alpha [K02337; EC 2.7.7.7]
* HPOKI422_04530: DNA polymerase III subunit beta [K02338; EC 2.7.7.7]
* HPOKI422_03450: DNA polymerase III subunit gamma/tau [K02343; EC 2.7.7.7]
* HPOKI422_06655: DNA polymerase III subunit delta [K02340; EC 2.7.7.7]
* HPOKI422_06560: DNA polymerase III subunit delta' [K02341; EC 2.7.7.7]
* HPOKI422_07885: DNA polymerase III subunit epsilon [K02342; EC 2.7.7.7]
* HPOKI422_05625: DEAD/DEAH box helicase [K04066; EC 5.6.2.4]

Name of this pathway: Homologous recombination - Helicobacter pylori oki422
KEGG pathway hpyf03440
Class: Genetic Information Processing > Replication and repair

Homologous recombination (HR) is essential for the accurate repair of DNA double-strand breaks (DSBs), potentially lethal lesions. HR takes place in the late S-G2 phase of the cell cycle and involves the generation of a single-stranded region of DNA, followed by strand invasion, formation of a Holliday junction, DNA synthesis using the intact strand as a template, branch migration and resolution. It is investigated that RecA/Rad51 family proteins play a central role. The breast cancer susceptibility protein Brca2 and the RecQ helicase BLM (Bloom syndrome mutated) are tumor suppressors that maintain genome integrity, at least in part, through HR.
